Pathway: Metabolic pathways - Undibacterium sp. YM2 (part 5 of 5)
KEGG pathway uny01100
Organism: Undibacterium sp. YM2 (Prokaryotes > Bacteria > Betaproteobacteria > Undibacterium)
Derived from the reference map by orthology, which does not show that the pathway is active here.
Only part of this genome's gene assignments is listed here.

Further reactions
  meso-2,6-Diaminoheptanedioate <=> UDP-N-acetylmuramoyl-L-alanyl-gamma-D-glutamyl-meso-2,6-diaminopimelate. ATP + UDP-N-acetylmuramoyl-L-alanyl-D-glutamate + meso-2,6-Diaminoheptanedioate <=> ADP + Orthophosphate + UDP-N-acetylmuramoyl-L-alanyl-gamma-D-glutamyl-meso-2,6-diaminopimelate (R02788, EC 6.3.2.13). Catalysed by UDP-N-acetylmuramoyl-L-alanyl-D-glutamate--2,6-diaminopimelate ligase: murE (UNDYM_0785).
  UDP-N-acetylmuramoyl-L-alanyl-gamma-D-glutamyl-meso-2,6-diaminopimelate <=> UDP-N-acetylmuramoyl-L-alanyl-D-glutamyl-6-carboxy-L-lysyl-D-alanyl-D-alanine. ATP + UDP-N-acetylmuramoyl-L-alanyl-gamma-D-glutamyl-meso-2,6-diaminopimelate + D-Alanyl-D-alanine <=> ADP + Orthophosphate + UDP-N-acetylmuramoyl-L-alanyl-D-glutamyl-6-carboxy-L-lysyl-D-alanyl-D-alanine (R04617, EC 6.3.2.10). Catalysed by UDP-N-acetylmuramoyl-tripeptide--D-alanyl-D-alanine ligase: murF (UNDYM_0786).
  UDP-N-acetylmuramoyl-L-alanyl-D-glutamyl-6-carboxy-L-lysyl-D-alanyl-D-alanine <=> Undecaprenyl-diphospho-N-acetylmuramoyl-L-alanyl-D-glutamyl-meso-2,6-diaminopimeloyl-D-alanyl-D-alanine. UDP-N-acetylmuramoyl-L-alanyl-D-glutamyl-6-carboxy-L-lysyl-D-alanyl-D-alanine + di-trans,poly-cis-Undecaprenyl phosphate <=> UMP + Undecaprenyl-diphospho-N-acetylmuramoyl-L-alanyl-D-glutamyl-meso-2,6-diaminopimeloyl-D-alanyl-D-alanine (R05630, EC 2.7.8.13). Catalysed by phospho-N-acetylmuramoyl-pentapeptide-transferase: mraY (UNDYM_0787).
  Undecaprenyl-diphospho-N-acetylmuramoyl-L-alanyl-D-glutamyl-meso-2,6-diaminopimeloyl-D-alanyl-D-alanine <=> Undecaprenyl-diphospho-N-acetylmuramoyl-(N-acetylglucosamine)-L-alanyl-D-glutamyl-meso-2,6-diaminopimeloyl-D-alanyl-D-alanine. Undecaprenyl-diphospho-N-acetylmuramoyl-L-alanyl-D-glutamyl-meso-2,6-diaminopimeloyl-D-alanyl-D-alanine + UDP-N-acetyl-alpha-D-glucosamine <=> Undecaprenyl-diphospho-N-acetylmuramoyl-(N-acetylglucosamine)-L-alanyl-D-glutamyl-meso-2,6-diaminopimeloyl-D-alanyl-D-alanine + UDP (R05032, EC 2.4.1.227). Catalysed by UDP-N-acetylglucosamine--N-acetylmuramyl-(pentapeptide) pyrophosphoryl-undecaprenol N-acetylglucosamine transferase: murG (UNDYM_0790).
  Sucrose <=> D-Glucose + D-Fructose. Sucrose + H2O <=> D-Fructose + D-Glucose (R00801, EC 3.2.1.20). Catalysed by alpha-glucosidase: aglA (UNDYM_1078).
  Sucrose <=> D-Fructose. Sucrose + Amylose <=> D-Fructose + Amylose (R01823, EC 2.4.1.4). Catalysed by amylosucrase: UNDYM_3676.
  Cellobiose <=> D-Glucose. Cellobiose + H2O <=> 2 D-Glucose (R00306, EC 3.2.1.21). Catalysed by beta-glucosidase: UNDYM_0132, UNDYM_1030.
  Cellodextrin <=> Cellobiose. Cellodextrin + (n-2) H2O <=> (n-2) D-Glucose + Cellobiose (R02887, EC 3.2.1.21). Catalysed by beta-glucosidase: UNDYM_0132, UNDYM_1030.
  beta-D-Glucoside <=> D-Glucose. beta-D-Glucoside + H2O <=> D-Glucose + ROH (R03527, EC 3.2.1.21). Catalysed by beta-glucosidase: UNDYM_0132, UNDYM_1030.
  2,5-Dioxopentanoate <=> 2-Oxoglutarate. 2,5-Dioxopentanoate + NAD+ + H2O <=> 2-Oxoglutarate + NADH + H+ (R11768, EC 1.2.1.-). Catalysed by alpha-ketoglutaric semialdehyde dehydrogenase: UNDYM_2384.
  4-Hydroxybenzoyl-CoA <=> 4-Hydroxybenzoate. 4-Hydroxybenzoyl-CoA + H2O <=> 4-Hydroxybenzoate + CoA (R01301, EC 3.1.2.23). Catalysed by 4-hydroxybenzoyl-CoA thioesterase: UNDYM_2174.
  Phenylacetyl-CoA <=> Phenylacetic acid. Phenylacetyl-CoA + H2O <=> Phenylacetic acid + CoA (R09840, EC 3.1.2.-). Catalysed by acyl-CoA thioesterase: paaI (UNDYM_1943).
  L-Formylkynurenine <=> Formylanthranilate. L-Formylkynurenine + H2O <=> Formylanthranilate + L-Alanine (R03936, EC 3.7.1.3). Catalysed by kynureninase: kynU.
  Anthranilate <=> L-Kynurenine. L-Kynurenine + H2O <=> Anthranilate + L-Alanine (R00987, EC 3.7.1.3). Catalysed by kynureninase: kynU.
  Nicotinate D-ribonucleotide <=> Nicotinate. Nicotinate D-ribonucleotide + Diphosphate + ADP + Orthophosphate <=> Nicotinate + 5-Phospho-alpha-D-ribose 1-diphosphate + ATP + H2O + H+ (R01724, EC 6.3.4.21). Catalysed by nicotinate phosphoribosyltransferase: pncB (UNDYM_0222).
  Nicotinate D-ribonucleotide <=> Nicotinate D-ribonucleoside. Nicotinate D-ribonucleotide + H2O <=> Nicotinate D-ribonucleoside + Orthophosphate (R03346, EC 3.1.3.5). Catalysed by 5'/3'-nucleotidase: surE.
  Nicotinate D-ribonucleoside <=> Nicotinate. Nicotinate D-ribonucleoside + Orthophosphate <=> Nicotinate + alpha-D-Ribose 1-phosphate + H+ (R02295, EC 2.4.2.1). Catalysed by purine-nucleoside phosphorylase: deoD.
  NAD+ <=> NADP+. ATP + NAD+ <=> ADP + NADP+ (R00104, EC 2.7.1.23). Catalysed by NAD+ kinase: nadK (UNDYM_0866).
  NAD+ <=> Nicotinamide. NAD+ + Histone N6-acetyl-L-lysine + H2O <=> Nicotinamide + Histone-L-lysine + O-Acetyl-ADP-ribose + H+ (R10633, EC 2.3.1.286). Catalysed by NAD-dependent protein deacetylase/lipoamidase: cobB (UNDYM_1738).
  NAD+ <=> Nicotinamide. NAD+ + Protein N6-acetyl-L-lysine + H2O <=> Nicotinamide + Protein lysine + O-Acetyl-ADP-ribose + H+ (R10634, EC 2.3.1.286). Catalysed by NAD-dependent protein deacetylase/lipoamidase: cobB.
  NAD+ <=> NADP+. NADPH + NAD+ + H+ <=> NADP+ + NADH + H+ (R13176, EC 7.1.1.1). Catalysed by proton-translocating NAD(P)+ transhydrogenase subunit alpha: pntAA (UNDYM_0961), pntAB (UNDYM_0963); proton-translocating NAD(P)+ transhydrogenase subunit beta: pntB (UNDYM_0964).
  dGDP <=> dGMP. ATP + dGMP <=> ADP + dGDP (R02090, EC 2.7.4.8). Catalysed by guanylate kinase: gmk.
  dCDP <=> dCMP. ATP + dCMP <=> ADP + dCDP (R01665, EC 2.7.4.25). Catalysed by CMP/dCMP kinase: cmk.
  dCDP <=> dCMP. dCDP + H2O <=> dCMP + Orthophosphate (R01667, EC 3.6.1.12). Catalysed by dCTP diphosphatase: UNDYM_3387.
  4-Methyl-2-oxopentanoate <=> L-Leucine. L-Leucine + H2O + NAD+ <=> 4-Methyl-2-oxopentanoate + Ammonia + NADH + H+ (R01088, EC 1.4.1.9). Catalysed by leucine dehydrogenase: ldh.
  Formate <=> CO2. Formate + NAD+ <=> H+ + CO2 + NADH (R00519, EC 1.17.1.9). Catalysed by formate dehydrogenase major subunit: fdsA (UNDYM_3763).
  L-Arginine <=> D-Arginine (R00567, EC 5.1.1.10). Catalysed by amino-acid racemase: ygeA.
  Indole <=> L-Tryptophan. L-Serine + Indole <=> L-Tryptophan + H2O (R00674, EC 4.2.1.20). Catalysed by tryptophan synthase alpha chain: trpA.
  Pyridoxal phosphate <=> Pyridoxamine phosphate. Pyridoxamine phosphate + H2O + Oxygen <=> Pyridoxal phosphate + Ammonia + Hydrogen peroxide (R00277, EC 1.4.3.5). Catalysed by pyridoxamine 5'-phosphate oxidase: pdxH.
  Thymine <=> Thymidine. Thymidine + Orthophosphate <=> Thymine + 2-Deoxy-D-ribose 1-phosphate (R01570, EC 2.4.2.4). Catalysed by thymidine phosphorylase: deoA (UNDYM_0084).
  Thymidine <=> dTMP. ATP + Thymidine <=> ADP + dTMP (R01567, EC 2.7.1.21). Catalysed by thymidine kinase: tdk (UNDYM_0260).
  Thymidine <=> dTMP. dTMP + H2O <=> Thymidine + Orthophosphate (R01569, EC 3.1.3.5, 3.1.3.89). Catalysed by 5'/3'-nucleotidase: surE; 5'-nucleotidase: UNDYM_4644.
  7,8-Diaminononanoate <=> 8-Amino-7-(carboxyamino)nonanoate. 7,8-Diaminononanoate + CO2 <=> 8-Amino-7-(carboxyamino)nonanoate (R12933, EC 6.3.3.3). Catalysed by dethiobiotin synthetase: bioD.
  Allantoate <=> (S)-Ureidoglycine. Allantoate + H2O <=> (S)-Ureidoglycine + Ammonia + CO2 (R02423, EC 3.5.3.9). Catalysed by allantoate deiminase: amaB (UNDYM_3644).
  Urea <=> HCO3-. Urea + 2 H2O <=> HCO3- + 2 Ammonia (R13420, EC 3.5.1.5). Catalysed by urease subunit alpha: ureC (UNDYM_2374); urease subunit beta: ureB (UNDYM_2373); urease subunit gamma: ureA (UNDYM_2372).
  HCO3- <=> CO2. HCO3- + H+ <=> CO2 + H2O (R10092, EC 4.2.1.1). Catalysed by carbonic anhydrase: cynT2 (UNDYM_2906), yadF (UNDYM_4570), cynT (UNDYM_4627).
  Starch <=> Dextrin. Starch <=> Dextrin + Maltose (R02112, EC 3.2.1.1). Catalysed by alpha-amylase: UNDYM_5812.
  Maltodextrin <=> Maltose. Maltodextrin + H2O <=> Maltose (R11262, EC 3.2.1.1). Catalysed by alpha-amylase: UNDYM_5812.
  Maltose <=> D-Glucose. Maltose + H2O <=> 2 D-Glucose (R00028, EC 3.2.1.20). Catalysed by alpha-glucosidase: aglA.
  S-Adenosyl-L-homocysteine <=> S-Inosyl-L-homocysteine. S-Adenosyl-L-homocysteine + H2O <=> S-Inosyl-L-homocysteine + Ammonia (R00193, EC 3.5.4.28). Catalysed by 5-methylthioadenosine/S-adenosylhomocysteine deaminase: mtaD.
  Tetrahydrobiopterin <=> 4a-Hydroxytetrahydrobiopterin. L-Phenylalanine + Tetrahydrobiopterin + Oxygen <=> L-Tyrosine + 4a-Hydroxytetrahydrobiopterin (R07211, EC 1.14.16.1). Catalysed by phenylalanine-4-hydroxylase: phhA.
  4a-Hydroxytetrahydrobiopterin <=> Dihydrobiopterin. 4a-Hydroxytetrahydrobiopterin <=> Dihydrobiopterin + H2O (R04734, EC 4.2.1.96). Catalysed by 4a-hydroxytetrahydrobiopterin dehydratase: phhB (UNDYM_1742).
  Tetrahydrobiopterin <=> 7,8-Dihydrobiopterin. Tetrahydrobiopterin + NADP+ <=> 7,8-Dihydrobiopterin + NADPH + H+ (R11765, EC 1.5.1.3). Catalysed by dihydrofolate reductase: folA.
  O-Acetyl-L-serine <=> S-Sulfo-L-cysteine. O-Acetyl-L-serine + Thiosulfate <=> S-Sulfo-L-cysteine + Acetate (R03132, EC 2.5.1.144). Catalysed by S-sulfo-L-cysteine synthase (O-acetyl-L-serine-dependent): cysM (UNDYM_3567).
  Naringenin <=> Naringenin 7-O-beta-D-glucoside. Naringenin 7-O-beta-D-glucoside + H2O <=> Naringenin + beta-D-Glucose (R13081, EC 3.2.1.21). Catalysed by beta-glucosidase: UNDYM_0132, UNDYM_1030.
  (S)-4-Hydroxymandelonitrile <=> Dhurrin. Dhurrin + H2O <=> (S)-4-Hydroxymandelonitrile + beta-D-Glucose (R10035, EC 3.2.1.21). Catalysed by beta-glucosidase: UNDYM_0132, UNDYM_1030.
  Reduced FMN <=> Prenylated FMNH2. Dimethylallyl phosphate + Reduced FMN <=> Prenylated FMNH2 + Orthophosphate (R11225, EC 2.5.1.129). Catalysed by flavin prenyltransferase: ubiX.
  S-(Hydroxymethyl)glutathione <=> S-Formylglutathione. S-(Hydroxymethyl)glutathione + NAD+ <=> S-Formylglutathione + NADH + H+ (R06983, EC 1.1.1.284). Catalysed by S-(hydroxymethyl)glutathione dehydrogenase / alcohol dehydrogenase: adhI.
  S-Formylglutathione <=> Formate. S-Formylglutathione + H2O <=> Formate + Glutathione (R00527, EC 3.1.2.12). Catalysed by S-formylglutathione hydrolase: fghA (UNDYM_0350).
  D-Galacturonate <=> D-Galactaro-1,5-lactone. D-Galacturonate + NAD+ <=> D-Galactaro-1,5-lactone + NADH + H+ (R10841, EC 1.1.1.203). Catalysed by uronate dehydrogenase: udh (UNDYM_0229), udh (UNDYM_4949).
  Molybdoenzyme molybdenum cofactor <=> Guanylyl molybdenum cofactor. Molybdoenzyme molybdenum cofactor + GTP <=> Guanylyl molybdenum cofactor + Diphosphate (R11581, EC 2.7.7.77). Catalysed by molybdenum cofactor guanylyltransferase: mobA (UNDYM_2867).
  Molybdoenzyme molybdenum cofactor <=> Cytidylyl molybdenum cofactor. Molybdoenzyme molybdenum cofactor + CTP <=> Cytidylyl molybdenum cofactor + Diphosphate (R11582, EC 2.7.7.76). Catalysed by molybdenum cofactor cytidylyltransferase: UNDYM_4816.
  5-Oxoproline <=> L-Glutamate. ATP + 5-Oxoproline + 2 H2O <=> ADP + Orthophosphate + L-Glutamate (R00251, EC 3.5.2.9). Catalysed by 5-oxoprolinase (ATP-hydrolysing): oplaH (UNDYM_3424).
  Propanoate <=> Propanoyl-CoA. ATP + Propanoate + CoA <=> AMP + Diphosphate + Propanoyl-CoA (R00925, EC 6.2.1.17). Catalysed by propionyl-CoA synthetase: prpE (UNDYM_3253).
  Propanoate <=> Propanoyl phosphate. ATP + Propanoate <=> ADP + Propanoyl phosphate (R01353, EC 2.7.2.1). Catalysed by acetate kinase: ackA.
  myo-Inositol 4-phosphate <=> myo-Inositol. myo-Inositol 4-phosphate + H2O <=> myo-Inositol + Orthophosphate (R01186, EC 3.1.3.25). Catalysed by myo-inositol-1(or 4)-monophosphatase: suhB.
  3,4-Dihydroxymandelaldehyde <=> 3,4-Dihydroxyphenylethyleneglycol. 3,4-Dihydroxyphenylethyleneglycol + NAD+ <=> 3,4-Dihydroxymandelaldehyde + NADH + H+ (R04880, EC 1.1.1.1). Catalysed by S-(hydroxymethyl)glutathione dehydrogenase / alcohol dehydrogenase: adhI.
  L-Glutamate 5-semialdehyde <=> L-Glutamate. L-Glutamate 5-semialdehyde + NAD+ + H2O <=> L-Glutamate + NADH + H+ (R00245, EC 1.2.1.88). Catalysed by RHH-type transcriptional regulator, proline utilization regulon repressor / proline dehydrogenase / delta 1-pyrroline-5-carboxylate dehydrogenase: putA.
  Lactose <=> alpha-D-Glucose + D-Galactose. Lactose + H2O <=> alpha-D-Glucose + D-Galactose (R01678, EC 3.2.1.23). Catalysed by beta-galactosidase: bga (UNDYM_4652).
  sn-Glycerol 3-phosphate <=> Glycerone phosphate. sn-Glycerol 3-phosphate + NAD+ <=> Glycerone phosphate + NADH + H+ (R00842, EC 1.1.1.94). Catalysed by glycerol-3-phosphate dehydrogenase (NAD(P)+): gpsA (UNDYM_5191).
  sn-Glycerol 3-phosphate <=> Glycerone phosphate. sn-Glycerol 3-phosphate + NADP+ <=> Glycerone phosphate + NADPH + H+ (R00844, EC 1.1.1.94). Catalysed by glycerol-3-phosphate dehydrogenase (NAD(P)+): gpsA.
  sn-Glycerol 3-phosphate <=> Glycerol. ATP + Glycerol <=> ADP + sn-Glycerol 3-phosphate (R00847, EC 2.7.1.30). Catalysed by glycerol kinase: glpK (UNDYM_5538).
  sn-Glycerol 3-phosphate <=> 1-Acyl-sn-glycerol 3-phosphate. Acyl phosphate + sn-Glycerol 3-phosphate <=> 1-Acyl-sn-glycerol 3-phosphate + Orthophosphate (R12241, EC 2.3.1.275). Catalysed by acyl phosphate:glycerol-3-phosphate acyltransferase: plsY (UNDYM_1140).
  1-Organyl-2-lyso-sn-glycero-3-phosphocholine <=> 1-Radyl-2-acyl-sn-glycero-3-phosphocholine. 1-Radyl-2-acyl-sn-glycero-3-phosphocholine + H2O <=> 1-Organyl-2-lyso-sn-glycero-3-phosphocholine + Carboxylate (R07387, EC 3.1.1.4). Catalysed by phospholipase A1/A2: pldA.
  N-Acetyl-D-glucosamine 6-phosphate <=> D-Glucosamine 6-phosphate. N-Acetyl-D-glucosamine 6-phosphate + H2O <=> D-Glucosamine 6-phosphate + Acetate (R02059, EC 3.5.1.25). Catalysed by N-acetylglucosamine-6-phosphate deacetylase: nagA (UNDYM_1496).
  Pectate <=> D-Galacturonate. Pectate + H2O <=> D-Galacturonate + Pectate (R01982, EC 3.2.1.15). Catalysed by polygalacturonase: UNDYM_0234.
  Pectate <=> 4-(4-Deoxy-alpha-D-gluc-4-enuronosyl)-D-galacturonate. Pectate <=> 4-(4-Deoxy-alpha-D-gluc-4-enuronosyl)-D-galacturonate + Pectate (R02361, EC 4.2.2.2). Catalysed by pectate lyase: pelB (UNDYM_3283).
  Ethanolamine <=> Acetaldehyde. Ethanolamine <=> Acetaldehyde + Ammonia (R00749, EC 4.3.1.7). Catalysed by ethanolamine ammonia-lyase large subunit: eutB (UNDYM_4014); ethanolamine ammonia-lyase small subunit: eutC (UNDYM_4015).
  CDP-diacylglycerol <=> Phosphatidylglycerophosphate. CDP-diacylglycerol + sn-Glycerol 3-phosphate <=> CMP + Phosphatidylglycerophosphate (R01801, EC 2.7.8.5). Catalysed by CDP-diacylglycerol---glycerol-3-phosphate 3-phosphatidyltransferase: pgsA (UNDYM_2000).
  D-Glucose 6-phosphate <=> D-Glucose. ATP + D-Glucose <=> ADP + D-Glucose 6-phosphate (R00299, EC 2.7.1.2). Catalysed by glucokinase: UNDYM_1077.
  D-Glucose 6-phosphate <=> D-Fructose 6-phosphate (R00771, EC 5.3.1.9). Catalysed by glucose-6-phosphate isomerase: pgi.
  Lactosylceramide <=> Glucosylceramide. Lactosylceramide + H2O <=> Glucosylceramide + D-Galactose (R03355, EC 3.2.1.23). Catalysed by beta-galactosidase: bga.
  Cys-Gly <=> Glycine + L-Cysteine. Cys-Gly + H2O <=> L-Cysteine + Glycine (R00899, EC 3.4.11.1, 3.4.11.2). Catalysed by leucyl aminopeptidase: pepA (UNDYM_3025); aminopeptidase N: pepN (UNDYM_3331).
  R-S-Cysteinylglycine <=> S-Substituted L-cysteine. R-S-Cysteinylglycine + H2O <=> S-Substituted L-cysteine + Glycine (R04951, EC 3.4.11.1, 3.4.11.2). Catalysed by leucyl aminopeptidase: pepA; aminopeptidase N: pepN.
  Glutathione disulfide <=> Glutathione. 2 Glutathione + NADP+ <=> Glutathione disulfide + NADPH + H+ (R00115, EC 1.8.1.7). Catalysed by glutathione reductase (NADPH): gor (UNDYM_4699).
  Glutathione disulfide <=> Glutathione. Hydrogen peroxide + 2 Glutathione <=> Glutathione disulfide + 2 H2O (R00274, EC 1.11.1.9). Catalysed by glutathione peroxidase: bsaA (UNDYM_0901), btuE (UNDYM_5016).
  Glutathione disulfide <=> Glutathione. 2 Glutathione + ROOH <=> Glutathione disulfide + H2O + ROH (R12578, EC 1.11.1.27). Catalysed by glutaredoxin/glutathione-dependent peroxiredoxin: UNDYM_0796.
  4-Hydroxy-2-oxoglutarate <=> Glyoxylate. 4-Hydroxy-2-oxoglutarate <=> Pyruvate + Glyoxylate (R00470, EC 4.1.3.42). Catalysed by 2-dehydro-3-deoxyphosphogluconate aldolase / (4S)-4-hydroxy-2-oxoglutarate aldolase: eda.
  L-Asparagine <=> L-Aspartate. L-Asparagine + H2O <=> L-Aspartate + Ammonia (R00485, EC 3.5.1.1). Catalysed by L-asparaginase: UNDYM_5593.
  ITP <=> IDP. ATP + IDP <=> ADP + ITP (R00722, EC 2.7.4.6). Catalysed by nucleoside-diphosphate kinase: ndk.
  Ethanol <=> Acetaldehyde. Ethanol + NAD+ <=> Acetaldehyde + NADH + H+ (R00754, EC 1.1.1.1). Catalysed by S-(hydroxymethyl)glutathione dehydrogenase / alcohol dehydrogenase: adhI.
  D-Ribose <=> D-Ribose 5-phosphate. ATP + D-Ribose <=> ADP + D-Ribose 5-phosphate (R01051, EC 2.7.1.15). Catalysed by ribokinase: rbsK (UNDYM_0539).
  O-Acetyl-L-homoserine <=> L-Homocysteine. O-Acetyl-L-homoserine + Hydrogen sulfide <=> L-Homocysteine + Acetate (R01287, EC 2.5.1.49). Catalysed by O-acetylhomoserine (thiol)-lyase: metY, cysD, UNDYM_2880.
  Cob(I)alamin <=> Cobamide coenzyme. ATP + Cob(I)alamin <=> Triphosphate + Cobamide coenzyme (R01492, EC 2.5.1.17). Catalysed by cob(I)alamin adenosyltransferase: cobO.
  Deoxycytidine <=> dCMP. dCMP + H2O <=> Deoxycytidine + Orthophosphate (R01664, EC 3.1.3.5, 3.1.3.89). Catalysed by 5'/3'-nucleotidase: surE; 5'-nucleotidase: UNDYM_4644.
  Pyridoxal <=> Pyridoxine. Pyridoxine + NADP+ <=> Pyridoxal + NADPH + H+ (R01708, EC 1.1.1.65). Catalysed by pyridoxine 4-dehydrogenase: ydbC (UNDYM_4266).
  Pyridoxal <=> Pyridoxamine. Pyridoxamine + H2O + Oxygen <=> Pyridoxal + Ammonia + Hydrogen peroxide (R01710, EC 1.4.3.5). Catalysed by pyridoxamine 5'-phosphate oxidase: pdxH.
  Pyridoxal <=> Pyridoxine. Pyridoxine + Oxygen <=> Pyridoxal + Hydrogen peroxide (R01711, EC 1.4.3.5). Catalysed by pyridoxamine 5'-phosphate oxidase: pdxH.
  (R)-S-Lactoylglutathione <=> (R)-Lactate. (R)-S-Lactoylglutathione + H2O <=> Glutathione + (R)-Lactate (R01736, EC 3.1.2.6). Catalysed by hydroxyacylglutathione hydrolase: gloB (UNDYM_3141).
  O-Acetyl-L-homoserine <=> L-Homoserine. Acetyl-CoA + L-Homoserine <=> CoA + O-Acetyl-L-homoserine (R01776, EC 2.3.1.31). Catalysed by homoserine O-acetyltransferase/O-succinyltransferase: metX.
  D-Glucosamine <=> D-Glucosamine 6-phosphate. ATP + D-Glucosamine <=> ADP + D-Glucosamine 6-phosphate (R01961, EC 2.7.1.8). Catalysed by glucosamine kinase: UNDYM_1494.
  O-Acetyl-L-homoserine <=> L-Homocysteine. O-Acetyl-L-homoserine + Thiosulfate + Thioredoxin + H+ <=> L-Homocysteine + Sulfite + Thioredoxin disulfide + Acetate (R02026). Catalysed by O-acetylhomoserine (thiol)-lyase: metY, cysD, UNDYM_2880.
  Arachidonate <=> Phosphatidylcholine. Phosphatidylcholine + H2O <=> 1-Acyl-sn-glycero-3-phosphocholine + Arachidonate (R01317, EC 3.1.1.4). Catalysed by phospholipase A1/A2: pldA.
  Nicotinamide-beta-riboside <=> Nicotinamide. Nicotinamide-beta-riboside + Orthophosphate <=> Nicotinamide + alpha-D-Ribose 1-phosphate (R02294, EC 2.4.2.1). Catalysed by purine-nucleoside phosphorylase: deoD.
  Nicotinamide-beta-riboside <=> Nicotinamide D-ribonucleotide. Nicotinamide D-ribonucleotide + H2O <=> Nicotinamide-beta-riboside + Orthophosphate (R02323, EC 3.1.3.5). Catalysed by 5'/3'-nucleotidase: surE.
  Nicotinamide D-ribonucleotide <=> NAD+. ATP + Nicotinamide D-ribonucleotide <=> Diphosphate + NAD+ (R00137, EC 2.7.7.18). Catalysed by nicotinate-nucleotide adenylyltransferase: nadD.
  L-Rhamnose <=> L-Rhamnulose (R02437, EC 5.3.1.14). Catalysed by L-rhamnose isomerase / sugar isomerase: UNDYM_2665.
  Deoxycytidine <=> Deoxyuridine. Deoxycytidine + H2O <=> Deoxyuridine + Ammonia (R02485, EC 3.5.4.5). Catalysed by cytidine deaminase: cdd.
  Deoxyuridine <=> dUMP. ATP + Deoxyuridine <=> ADP + dUMP (R02099, EC 2.7.1.21). Catalysed by thymidine kinase: tdk.
  Deoxyuridine <=> dUMP. dUMP + H2O <=> Deoxyuridine + Orthophosphate (R02102, EC 3.1.3.5, 3.1.3.89). Catalysed by 5'/3'-nucleotidase: surE; 5'-nucleotidase: UNDYM_4644.
  Deoxyuridine <=> Uracil. Deoxyuridine + Orthophosphate <=> Uracil + 2-Deoxy-D-ribose 1-phosphate (R02484, EC 2.4.2.4, 2.4.2.1). Catalysed by thymidine phosphorylase: deoA; purine-nucleoside phosphorylase: deoD.
  beta-D-Fructose 6-phosphate <=> alpha-D-Glucose 6-phosphate. alpha-D-Glucose 6-phosphate <=> beta-D-Fructose 6-phosphate (R02740, EC 5.3.1.9). Catalysed by glucose-6-phosphate isomerase: pgi.
  2-Deoxy-D-ribose 5-phosphate <=> D-Glyceraldehyde 3-phosphate. 2-Deoxy-D-ribose 5-phosphate <=> D-Glyceraldehyde 3-phosphate + Acetaldehyde (R01066, EC 4.1.2.4). Catalysed by deoxyribose-phosphate aldolase: deoC (UNDYM_0083).
  2-Deoxy-D-ribose 5-phosphate <=> Deoxyribose. 2-Deoxy-D-ribose 5-phosphate + ADP <=> Deoxyribose + ATP (R02750, EC 2.7.1.15). Catalysed by ribokinase: rbsK.
  (3R)-3-Hydroxyacyl-[acyl-carrier protein] <=> trans-2,3-Dehydroacyl-[acyl-carrier protein]. (3R)-3-Hydroxyacyl-[acyl-carrier protein] <=> trans-2,3-Dehydroacyl-[acyl-carrier protein] + H2O (R10208, EC 4.2.1.59). Catalysed by 3-hydroxyacyl-[acyl-carrier-protein] dehydratase: fabZ.
  UDP-N-acetylmuramoyl-L-alanine <=> UDP-N-acetylmuramoyl-L-alanyl-D-glutamate. ATP + UDP-N-acetylmuramoyl-L-alanine + D-Glutamate <=> ADP + Orthophosphate + UDP-N-acetylmuramoyl-L-alanyl-D-glutamate (R02783, EC 6.3.2.9). Catalysed by UDP-N-acetylmuramoylalanine--D-glutamate ligase: murD (UNDYM_0788).
  UDP-N-acetylmuramoyl-L-alanyl-gamma-D-glutamyl-L-lysine <=> UDPMurNAc(oyl-L-Ala-D-gamma-Glu-L-Lys-D-Ala-D-Ala). ATP + UDP-N-acetylmuramoyl-L-alanyl-gamma-D-glutamyl-L-lysine + D-Alanyl-D-alanine <=> ADP + Orthophosphate + UDPMurNAc(oyl-L-Ala-D-gamma-Glu-L-Lys-D-Ala-D-Ala) (R04573, EC 6.3.2.10). Catalysed by UDP-N-acetylmuramoyl-tripeptide--D-alanyl-D-alanine ligase: murF.
  UDPMurNAc(oyl-L-Ala-D-gamma-Glu-L-Lys-D-Ala-D-Ala) <=> MurAc(oyl-L-Ala-D-gamma-Glu-L-Lys-D-Ala-D-Ala)-diphospho-undecaprenol. UDPMurNAc(oyl-L-Ala-D-gamma-Glu-L-Lys-D-Ala-D-Ala) + di-trans,poly-cis-Undecaprenyl phosphate <=> UMP + MurAc(oyl-L-Ala-D-gamma-Glu-L-Lys-D-Ala-D-Ala)-diphospho-undecaprenol (R05629, EC 2.7.8.13). Catalysed by phospho-N-acetylmuramoyl-pentapeptide-transferase: mraY.
  MurAc(oyl-L-Ala-D-gamma-Glu-L-Lys-D-Ala-D-Ala)-diphospho-undecaprenol <=> Undecaprenyl-diphospho-N-acetylmuramoyl-(N-acetylglucosamine)-L-alanyl-gamma-D-glutamyl-L-lysyl-D-alanyl-D-alanine. MurAc(oyl-L-Ala-D-gamma-Glu-L-Lys-D-Ala-D-Ala)-diphospho-undecaprenol + UDP-N-acetyl-alpha-D-glucosamine <=> Undecaprenyl-diphospho-N-acetylmuramoyl-(N-acetylglucosamine)-L-alanyl-gamma-D-glutamyl-L-lysyl-D-alanyl-D-alanine + UDP (R05662, EC 2.4.1.227). Catalysed by UDP-N-acetylglucosamine--N-acetylmuramyl-(pentapeptide) pyrophosphoryl-undecaprenol N-acetylglucosamine transferase: murG.
  Pantetheine <=> Pantetheine 4'-phosphate. ATP + Pantetheine <=> ADP + Pantetheine 4'-phosphate (R02971, EC 2.7.1.33). Catalysed by type III pantothenate kinase: coaX.
  UDP-N-acetylmuramoyl-L-alanine <=> UDP-N-acetylmuramate. ATP + UDP-N-acetylmuramate + L-Alanine <=> ADP + Orthophosphate + UDP-N-acetylmuramoyl-L-alanine (R03193, EC 6.3.2.8). Catalysed by UDP-N-acetylmuramate--alanine ligase: murC (UNDYM_0791).
  2',3'-Cyclic AMP <=> 3'-AMP. 2',3'-Cyclic AMP + H2O <=> 3'-AMP (R03537, EC 3.1.4.16). Catalysed by 2',3'-cyclic-nucleotide 2'-phosphodiesterase / 3'-nucleotidase: cpdB (UNDYM_2974).
  3'-AMP <=> Adenosine. 3'-AMP + H2O <=> Adenosine + Orthophosphate (R01562, EC 3.1.3.6). Catalysed by 2',3'-cyclic-nucleotide 2'-phosphodiesterase / 3'-nucleotidase: cpdB; 5'/3'-nucleotidase: surE.
  2',3'-Cyclic UMP <=> 3'-UMP. 2',3'-Cyclic UMP + H2O <=> 3'-UMP (R03538, EC 3.1.4.16). Catalysed by 2',3'-cyclic-nucleotide 2'-phosphodiesterase / 3'-nucleotidase: cpdB.
  3'-UMP <=> Uridine. 3'-UMP + H2O <=> Uridine + Orthophosphate (R01877, EC 3.1.3.6). Catalysed by 2',3'-cyclic-nucleotide 2'-phosphodiesterase / 3'-nucleotidase: cpdB; 5'/3'-nucleotidase: surE.
  Carbamate <=> Carbamoyl phosphate. ATP + Carbamate <=> ADP + Carbamoyl phosphate (R01395, EC 6.3.5.5). Catalysed by carbamoyl-phosphate synthase large subunit: carB; carbamoyl-phosphate synthase small subunit: carA.
  Hydrogen selenide <=> Selenophosphoric acid. ATP + Hydrogen selenide + H2O <=> AMP + Selenophosphoric acid + Orthophosphate (R03595, EC 2.7.9.3). Catalysed by selenide, water dikinase: selD (UNDYM_1875).
  Linoleate <=> Phosphatidylcholine. Phosphatidylcholine + H2O <=> 1-Acyl-sn-glycero-3-phosphocholine + Linoleate (R07064, EC 3.1.1.4). Catalysed by phospholipase A1/A2: pldA.
  Glutaminyl-tRNA <=> L-Glutamine. ATP + L-Glutamine + tRNA(Gln) <=> AMP + Diphosphate + Glutaminyl-tRNA (R03652, EC 6.1.1.18). Catalysed by glutaminyl-tRNA synthetase: glnS (UNDYM_3368).
  Glutaminyl-tRNA <=> L-Glutamyl-tRNA(Gln). Glutaminyl-tRNA + L-Glutamate + Orthophosphate + ADP <=> L-Glutamyl-tRNA(Gln) + L-Glutamine + ATP + H2O (R03905, EC 6.3.5.7). Catalysed by aspartyl-tRNA(Asn)/glutamyl-tRNA(Gln) amidotransferase subunit A: gatA (UNDYM_5239); aspartyl-tRNA(Asn)/glutamyl-tRNA(Gln) amidotransferase subunit B: gatB (UNDYM_5240); aspartyl-tRNA(Asn)/glutamyl-tRNA(Gln) amidotransferase subunit C: gatC (UNDYM_5238).
  2',3'-Cyclic CMP <=> 3'-CMP. 2',3'-Cyclic CMP + H2O <=> 3'-CMP (R03929, EC 3.1.4.16). Catalysed by 2',3'-cyclic-nucleotide 2'-phosphodiesterase / 3'-nucleotidase: cpdB.
  3'-CMP <=> Cytidine. 3'-CMP + H2O <=> Cytidine + Orthophosphate (R02370, EC 3.1.3.6). Catalysed by 2',3'-cyclic-nucleotide 2'-phosphodiesterase / 3'-nucleotidase: cpdB; 5'/3'-nucleotidase: surE.
  2-Methylbut-2-enoyl-CoA <=> (S)-2-Methylbutanoyl-CoA. (S)-2-Methylbutanoyl-CoA + Acceptor <=> 2-Methylbut-2-enoyl-CoA + Reduced acceptor (R03172, EC 1.3.8.1). Catalysed by butyryl-CoA dehydrogenase: acads.
  L-Selenocystathionine <=> Selenohomocysteine. L-Selenocystathionine + H2O <=> Selenohomocysteine + Ammonia + Pyruvate (R04941, EC 4.4.1.13). Catalysed by cysteine-S-conjugate beta-lyase: UNDYM_2807.
  Selenohomocysteine <=> L-Selenomethionine. Selenohomocysteine + 5-Methyltetrahydropteroyltri-L-glutamate <=> L-Selenomethionine + Tetrahydropteroyltri-L-glutamate (R09365, EC 2.1.1.13, 2.1.1.14). Catalysed by 5-methyltetrahydrofolate--homocysteine methyltransferase: metH; 5-methyltetrahydropteroyltriglutamate--homocysteine methyltransferase: metE.
  L-Selenomethionine <=> Selenomethionyl-tRNA(Met). ATP + L-Selenomethionine + tRNA(Met) <=> AMP + Diphosphate + Selenomethionyl-tRNA(Met) (R04773, EC 6.1.1.10). Catalysed by methionyl-tRNA synthetase: metG (UNDYM_3174).
  2',3'-Cyclic GMP <=> Guanosine 3'-phosphate. 2',3'-Cyclic GMP + H2O <=> Guanosine 3'-phosphate (R05135, EC 3.1.4.16). Catalysed by 2',3'-cyclic-nucleotide 2'-phosphodiesterase / 3'-nucleotidase: cpdB.
  Guanosine 3'-phosphate <=> Guanosine. Guanosine 3'-phosphate + H2O <=> Guanosine + Orthophosphate (R02148, EC 3.1.3.6). Catalysed by 2',3'-cyclic-nucleotide 2'-phosphodiesterase / 3'-nucleotidase: cpdB; 5'/3'-nucleotidase: surE.
  trans-3-Chloroallyl aldehyde <=> trans-3-Chloro-2-propene-1-ol. trans-3-Chloro-2-propene-1-ol + NAD+ <=> trans-3-Chloroallyl aldehyde + NADH + H+ (R05233, EC 1.1.1.1). Catalysed by S-(hydroxymethyl)glutathione dehydrogenase / alcohol dehydrogenase: adhI.
  cis-3-Chloroallyl aldehyde <=> cis-3-Chloro-2-propene-1-ol. cis-3-Chloro-2-propene-1-ol + NAD+ <=> cis-3-Chloroallyl aldehyde + NADH + H+ (R05234, EC 1.1.1.1). Catalysed by S-(hydroxymethyl)glutathione dehydrogenase / alcohol dehydrogenase: adhI.
  Chloroacetic acid <=> Glycolate. Chloroacetic acid + H2O <=> Glycolate + Hydrochloric acid (R05287, EC 3.8.1.2). Catalysed by 2-haloacid dehalogenase: dheII (UNDYM_3228).
  D-Galactarate <=> 5-Dehydro-4-deoxy-D-glucarate. D-Galactarate <=> 5-Dehydro-4-deoxy-D-glucarate + H2O (R05608, EC 4.2.1.42). Catalysed by galactarate dehydratase: garD (UNDYM_0230).
  1-(1-Alkenyl)-sn-glycero-3-phosphoethanolamine <=> O-1-Alk-1-enyl-2-acyl-sn-glycero-3-phosphoethanolamine. O-1-Alk-1-enyl-2-acyl-sn-glycero-3-phosphoethanolamine + H2O <=> 1-(1-Alkenyl)-sn-glycero-3-phosphoethanolamine + Carboxylate (R07379, EC 3.1.1.4). Catalysed by phospholipase A1/A2: pldA.
  Linamarin <=> Acetone cyanohydrin. Linamarin + H2O <=> Acetone cyanohydrin + beta-D-Glucose (R10040, EC 3.2.1.21). Catalysed by beta-glucosidase: UNDYM_0132, UNDYM_1030.
  (S)-2-Aminobutanoate <=> gamma-L-Glutamyl-L-2-aminobutyrate. ATP + L-Glutamate + (S)-2-Aminobutanoate <=> ADP + Orthophosphate + gamma-L-Glutamyl-L-2-aminobutyrate (R10993, EC 6.3.2.2). Catalysed by glutamate---cysteine ligase: gshA.
  gamma-L-Glutamyl-L-2-aminobutyrate <=> Ophthalmate. ATP + gamma-L-Glutamyl-L-2-aminobutyrate + Glycine <=> ADP + Orthophosphate + Ophthalmate (R10994, EC 6.3.2.3). Catalysed by glutathione synthase: gshB.
  H. pylori KDO2-lipid IVA <=> Stearoyl-KDO2-lipid IVA. Octadecanoyl-[acyl-carrier protein] + H. pylori KDO2-lipid IVA <=> Stearoyl-KDO2-lipid IVA + Acyl-carrier protein (R12193, EC 2.3.1.-). Catalysed by Kdo2-lipid IVA lauroyltransferase/acyltransferase: UNDYM_4693.
  Acyl-[acyl-carrier protein] <=> Acyl phosphate. Acyl-[acyl-carrier protein] + Orthophosphate <=> Acyl phosphate + Acyl-carrier protein (R12240, EC 2.3.1.274). Catalysed by phosphate acyltransferase: plsX (UNDYM_2503).
  Daidzin <=> Daidzein. Daidzin + H2O <=> Daidzein + beta-D-Glucose (R13051, EC 3.2.1.21). Catalysed by beta-glucosidase: UNDYM_0132, UNDYM_1030.
  Acyl-[acyl-carrier protein] + Malonyl-[acyl-carrier protein] <=> 3-Oxoacyl-[acyl-carrier protein] + CO2 + Acyl-carrier protein (R02768, EC 2.3.1.179). Catalysed by 3-oxoacyl-[acyl-carrier-protein] synthase II: fabF.
  Magnesium protoporphyrin monomethyl ester + S-Adenosyl-L-methionine + H2O <=> 13(1)-Hydroxy-magnesium-protoporphyrin IX 13-monomethyl ester + 5'-Deoxyadenosine + L-Methionine (R06268, EC 1.21.98.3). Catalysed by anaerobic magnesium-protoporphyrin IX monomethyl ester cyclase: bchE (UNDYM_5127).
  13(1)-Hydroxy-magnesium-protoporphyrin IX 13-monomethyl ester + S-Adenosyl-L-methionine <=> 13(1)-Oxo-magnesium-protoporphyrin IX 13-monomethyl ester + 5'-Deoxyadenosine + L-Methionine (R06269, EC 1.21.98.3). Catalysed by anaerobic magnesium-protoporphyrin IX monomethyl ester cyclase: bchE.
  13(1)-Oxo-magnesium-protoporphyrin IX 13-monomethyl ester + S-Adenosyl-L-methionine <=> Divinylprotochlorophyllide + 5'-Deoxyadenosine + L-Methionine (R06270, EC 1.21.98.3). Catalysed by anaerobic magnesium-protoporphyrin IX monomethyl ester cyclase: bchE.

Other genes on the map
  fixN (UNDYM_2084): cytochrome c oxidase cbb3-type subunit I [K00404; EC 7.1.1.9]
  ccoO2 (UNDYM_2085): cytochrome c oxidase cbb3-type subunit II [K00405]
  petA (UNDYM_4913): ubiquinol-cytochrome c reductase iron-sulfur subunit [K00411; EC 7.1.1.8]
  petC (UNDYM_4910): ubiquinol-cytochrome c reductase cytochrome c1 subunit [K00413]
  atpB-1 (UNDYM_5510): F-type H+-transporting ATPase subunit a [K02108]
  atpF (UNDYM_5508): F-type H+-transporting ATPase subunit b [K02109]
  atpE (UNDYM_5509): F-type H+-transporting ATPase subunit c [K02110]
  atpA1 (UNDYM_5506): F-type H+/Na+-transporting ATPase subunit alpha [K02111; EC 7.1.2.2, 7.2.2.1]
  atpD1 (UNDYM_5504): F-type H+/Na+-transporting ATPase subunit beta [K02112; EC 7.1.2.2, 7.2.2.1]
  atpH (UNDYM_5507): F-type H+-transporting ATPase subunit delta [K02113]
  atpC (UNDYM_5503): F-type H+-transporting ATPase subunit epsilon [K02114]
  atpG (UNDYM_5505): F-type H+-transporting ATPase subunit gamma [K02115]
  coxA (UNDYM_4994): cytochrome c oxidase subunit I [K02274; EC 7.1.1.9]
  coIII (UNDYM_4991): cytochrome c oxidase subunit III [K02276; EC 7.1.1.9]
  UNDYM_0987: cytochrome o ubiquinol oxidase subunit III [K02299]
  waaF (UNDYM_3360): lipopolysaccharide heptosyltransferase II [K02843; EC 2.4.99.24]
  ftsI (UNDYM_0784): cell division protein FtsI (penicillin-binding protein 3) [K03587; EC 3.4.16.4]
  mtgA (UNDYM_4502): peptidoglycan glycosyltransferase [K03814; EC 2.4.99.28]
  ndH (UNDYM_4750): NADH:quinone reductase (non-electrogenic) [K03885; EC 1.6.5.9]
  pbp (UNDYM_5573): penicillin-binding protein 1C [K05367; EC 2.4.99.28]
  mrdA (UNDYM_5233): penicillin-binding protein 2 [K05515; EC 3.4.16.4]
  UNDYM_0407: peptidase [K07258; EC 3.4.16.4]
  vanY (UNDYM_1166): zinc D-Ala-D-Ala carboxypeptidase [K07260; EC 3.4.17.14]

Modules complete in this genome
  Valine/isoleucine biosynthesis, pyruvate => valine / 2-oxobutanoate => isoleucine (M00019)
  Tryptophan biosynthesis, chorismate => tryptophan (M00023)
  Riboflavin biosynthesis, plants and bacteria, GTP => riboflavin/FMN/FAD (M00125)
  Histidine biosynthesis, PRPP => histidine (M00026)
  Ornithine biosynthesis, glutamate => ornithine (M00028)
  Pyrimidine degradation, uracil => beta-alanine, thymine => 3-aminoisobutanoate (M00046)
  Adenine ribonucleotide biosynthesis, IMP => ADP,ATP (M00049)
  Pyrimidine ribonucleotide biosynthesis, UMP => UDP/UTP,CDP/CTP (M00052)
  beta-Oxidation, acyl-CoA synthesis (M00086)
  CMP-KDO biosynthesis, ribulose-5P => CMP-KDO (M00063)
  Histidine degradation, histidine => N-formiminoglutamate => glutamate (M00045)
  NADH:quinone oxidoreductase, prokaryotes (M00144)
  Succinate dehydrogenase, prokaryotes (M00149)
  Citrate cycle, first carbon oxidation, oxaloacetate => 2-oxoglutarate (M00010)
  Citrate cycle, second carbon oxidation, 2-oxoglutarate => oxaloacetate (M00011)
  Glyoxylate cycle (M00012)
  Glycolysis, core module involving three-carbon compounds (M00002)
  Gluconeogenesis, oxaloacetate => fructose-6P (M00003)
  PRPP biosynthesis, ribose-5P => PRPP (M00005)
  Glycolysis (Embden-Meyerhof pathway), glucose => pyruvate (M00001)
  Ubiquinone biosynthesis, prokaryotes, chorismate (+ polyprenyl-PP) => ubiquinol (M00117)
  Glutathione biosynthesis, glutamate => glutathione (M00118)
  Pantothenate biosynthesis, valine/L-aspartate => pantothenate (M00119)
  Pentose phosphate pathway, non-oxidative phase, fructose-6P => ribose-5P (M00007)
  Entner-Doudoroff pathway, glucose-6P => glyceraldehyde-3P + pyruvate (M00008)
  Citrate cycle (TCA cycle, Krebs cycle) (M00009)
  Proline biosynthesis, glutamate => proline (M00015)
  Lysine biosynthesis, succinyl-DAP pathway, aspartate => lysine (M00016)
  Threonine biosynthesis, aspartate => homoserine => threonine (M00018)
  Coenzyme A biosynthesis, pantothenate => CoA (M00120)
  Heme biosynthesis, plants and bacteria, glutamate => heme (M00121)
  Cobalamin biosynthesis, cobyrinate a,c-diamide => cobalamin (M00122)
  Biotin biosynthesis, pimeloyl-ACP/CoA => biotin (M00123)
  Assimilatory sulfate reduction, sulfate => H2S (M00176)
  Cytochrome bc1 complex respiratory unit (M00151)
  Cytochrome c oxidase, prokaryotes (M00155)
  UDP-Glc biosynthesis, Glc => UDP-Glc (M00549)
  Galactonate degradation, De Ley-Doudoroff pathway, galactonate => glycerate-3P (M00552)
  Glycine cleavage system (M00621)
  Assimilatory nitrate reduction, nitrate => ammonia (M00531)
  Sulfur oxidation, SOX system, thiosulfate => sulfate (M00595)
  Isoleucine biosynthesis, threonine => 2-oxobutanoate => isoleucine (M00570)
  F-type ATPase, prokaryotes and chloroplasts (M00157)
  Phosphate acetyltransferase-acetate kinase pathway, acetyl-CoA => acetate (M00579)
  Leucine biosynthesis, 2-oxoisovalerate => 2-oxoisocaproate (M00432)
  Fatty acid biosynthesis, initiation (M00082)
  Fatty acid biosynthesis, elongation (M00083)
  CAM (Crassulacean acid metabolism), dark (M00168)
  Pyruvate oxidation, pyruvate => acetyl-CoA (M00307)
  beta-Oxidation (M00087)
  Phosphatidylethanolamine (PE) biosynthesis, PA => PS => PE (M00093)
  Arginine biosynthesis, ornithine => arginine (M00844)
  dTDP-L-Rha biosynthesis, Glc-1P => dTDP-L-Rha (M00793)
  Lipoic acid biosynthesis, plants and bacteria, octanoyl-ACP => dihydrolipoyl-E2/H (M00881)
  Pyrimidine deoxyribonucleotide biosynthesis, UDP => dTTP (M00938)
  Proline degradation, proline => glutamate (M00970)
  UDP-GlcNAc biosynthesis, prokaryotes, Fru-6P => UDP-GlcNAc (M00909)
  UDP-MurNAc biosynthesis, Fru-6P => UDP-MurNAc (M00995)
  PreQ1 biosynthesis, GTP => 7-Aminomethyl-7-deazaguanine (M00988)
  UDP-QuiNAc biosynthesis, UDP-GlcNAc => UDP-QuiNAc (M01009)
  UDP-MurNAc biosynthesis, anhMurNAc => UDP-MurNAc (M00996)
  Methylcitrate cycle (M00982)
  GDP-6-deoxy-Tal biosynthesis, GDP-Man => GDP-6-deoxy-Tal (M01019)
